Exchange and demand reactions in an organism or community that the file does not name
Subsystem of 1496.6001.PATRIC.KEGGprot.bhi (csbl/cdifficile_diet_interactions), a genome-scale metabolic model of an organism or community that the file does not name. It holds 48 reactions.

Boundary reactions, extracellular, both ways: Cytosine; Co2+; Fe2+; Pyridoxol; L-Arginine; Nicotinamide; L-Phenylalanine; Sucrose; Folate; PAN; Sulfite; BIOT; L-Lysine; Nitrite; Na+; Ca2+; Riboflavin; L-Tryptophan; L-Proline; Cl-; L-Valine; L-Isoleucine; HYXN; Mn2+; Mg; L-Histidine; Phosphate; L-Methionine; Nitrate; Trithionate; K+; L-Glutamate; L-Tyrosine; L-Leucine; H+; Ubiquinol-8; D-mannose-6-phosphate; H2O; L-Alanine; L-Asparagine; L-Aspartate; L-Cysteine; L-Glutamine; Glycine; L-Serine; L-Threonine; D-Glucose.

Boundary reactions, cytosol, leaves the system: Biomass.